One subsystem of G62_gf (liaochen1988/Deep_learning_metabolomics_Sergei), a genome-scale metabolic model of an organism or community that the file does not name: 3 reactions and 4 genes.
The model file names no subsystems; reactions are grouped by the subsystem or pathway that their identifiers have in BiGG, VMH, KEGG or MetaCyc, so a group may be only a fragment of its pathway.

1. Lacaldehyde reductase (R-propane-1,2-diol forming), EC 1.1.1.77
   H+ + D-Lactaldehyde + Nicotinamide adenine dinucleotide - reduced <=> (R)-Propane-1,2-diol + Nicotinamide adenine dinucleotide  (cytosol)
   Genes: FOGANPOJ_01483

2. Methylglyoxal synthase, EC 4.2.3.3
   Dihydroxyacetone phosphate => Methylglyoxal + Phosphate  (cytosol)
   Genes: none (spontaneous)

3. Aldose reductase (methylglyoxal), EC 1.1.1.-
   H+ + Methylglyoxal + Nicotinamide adenine dinucleotide phosphate - reduced => Acetol cytosol + Nicotinamide adenine dinucleotide phosphate  (cytosol)
   Genes: FOGANPOJ_00394 or FOGANPOJ_00996 or FOGANPOJ_01401

Genes: FOGANPOJ_00394, FOGANPOJ_00996, FOGANPOJ_01401, FOGANPOJ_01483

Subsystem: Methylglyoxal Metabolism